One subsystem of 173.210 (emmamglass/PATHGENN), a genome-scale metabolic model of Leptospira interrogans: 9 reactions and 12 genes.
The model file names no subsystems; reactions are grouped by the subsystem or pathway that their identifiers have in BiGG, VMH, KEGG or MetaCyc, so a group may be only a fragment of its pathway.
The model names genes by KEGG entries, such as lil:LB_311. These are probably homologs, not this organism's own genes.

- Cadaverine + S-Adenosylmethioninamine ⇌ Aminopropylcadaverine + H+ + 5-Methylthioadenosine in the cytosol. S-adenosylmethioninamine:cadaverine 3-aminopropyltransferase (EC 2.5.1.16), encoded by lil:LB_311 or lis:LIL_10439.
- H2O2 + 2 GSH → 2 H2O + Oxidized glutathione in the cytosol. GLUTATHIONE PEROXIDASE 6 (EC 1.11.1.9), encoded by lis:LIL_10968 or lis:LIL_13546.
- R-S-Glutathione + H2O ⇌ R-S-Cysteinylglycine + L-Glutamate in the cytosol. (5-Glutamyl)-peptide:amino-acid 5-glutamyltransferase (EC 2.3.2.2), encoded by lil:LA_2105.
- H2O + GSH ⇌ L-Glutamate + Cys-Gly in the cytosol. Glutathione Gamma-Glutamylaminopeptidase (EC 2.3.2.2, 3.4.19.13), encoded by lil:LA_2105.
- ATP + L-Glutamate + L-Cysteine → gamma-Glutamylcysteine + ADP + Phosphate + H+ in the cytosol. Gamma-Glutamylcysteine Synthetase (EC 6.3.2.2), encoded by hcv:FTV88_0636 or lil:LA_2106.
- Cys-Gly + H2O ⇌ Glycine + L-Cysteine in the cytosol. L-cysteinylglycine dipeptidase (EC 3.4.11.1, 3.4.11.2, 3.4.11.23), encoded by lic:LIC_10733 or lic:LIC_12591 or tav:G4V39_07670.
- R-S-Cysteinylglycine + H2O ⇌ R-S-Alanine + Glycine in the cytosol. Cytosol Aminopeptidase (EC 3.4.11.1, 3.4.11.2, 3.4.11.23), encoded by lic:LIC_10733 or lic:LIC_12591 or tav:G4V39_07670.
- L-Amino acid + GSH ⇌ (5-L-Glutamyl)-L-amino acid + Cys-Gly in the cytosol. Glutathione:L-Amino-Acid 5-Glutamyltransferase (EC 2.3.2.2), encoded by lil:LA_2105.
- NADP + Isocitrate → NADPH + CO2 + 2-Oxoglutarate in the cytosol. Isocitrate Dehydrogenase (Nadp+) (EC 1.1.1.42), encoded by lil:LA_4067 or lil:LA_4171.

Subsystem: Glutathione metabolism